Metabolic pathways - Thermus thermophilus JL-18 (part 6 of 6)
KEGG pathway ttl01100
Organism: Thermus thermophilus JL-18 (Prokaryotes > Bacteria > Deinococcota > Thermus)
Derived from the reference map by orthology, which does not show that the pathway is active here.

[Further reactions]
* UDP-N-acetylmuramoyl-L-alanyl-gamma-D-glutamyl-meso-2,6-diaminopimelate <=> UDP-N-acetylmuramoyl-L-alanyl-D-glutamyl-6-carboxy-L-lysyl-D-alanyl-D-alanine. ATP + UDP-N-acetylmuramoyl-L-alanyl-gamma-D-glutamyl-meso-2,6-diaminopimelate + D-Alanyl-D-alanine <=> ADP + Orthophosphate + UDP-N-acetylmuramoyl-L-alanyl-D-glutamyl-6-carboxy-L-lysyl-D-alanyl-D-alanine (R04617, EC 6.3.2.10). Catalysed by UDP-N-acetylmuramoyl-tripeptide--D-alanyl-D-alanine ligase: TtJL18_0981.
* UDP-N-acetylmuramoyl-L-alanyl-D-glutamyl-6-carboxy-L-lysyl-D-alanyl-D-alanine <=> Undecaprenyl-diphospho-N-acetylmuramoyl-L-alanyl-D-glutamyl-meso-2,6-diaminopimeloyl-D-alanyl-D-alanine. UDP-N-acetylmuramoyl-L-alanyl-D-glutamyl-6-carboxy-L-lysyl-D-alanyl-D-alanine + di-trans,poly-cis-Undecaprenyl phosphate <=> UMP + Undecaprenyl-diphospho-N-acetylmuramoyl-L-alanyl-D-glutamyl-meso-2,6-diaminopimeloyl-D-alanyl-D-alanine (R05630, EC 2.7.8.13). Catalysed by phospho-N-acetylmuramoyl-pentapeptide-transferase: TtJL18_0979.
* Undecaprenyl-diphospho-N-acetylmuramoyl-L-alanyl-D-glutamyl-meso-2,6-diaminopimeloyl-D-alanyl-D-alanine <=> Undecaprenyl-diphospho-N-acetylmuramoyl-(N-acetylglucosamine)-L-alanyl-D-glutamyl-meso-2,6-diaminopimeloyl-D-alanyl-D-alanine. Undecaprenyl-diphospho-N-acetylmuramoyl-L-alanyl-D-glutamyl-meso-2,6-diaminopimeloyl-D-alanyl-D-alanine + UDP-N-acetyl-alpha-D-glucosamine <=> Undecaprenyl-diphospho-N-acetylmuramoyl-(N-acetylglucosamine)-L-alanyl-D-glutamyl-meso-2,6-diaminopimeloyl-D-alanyl-D-alanine + UDP (R05032, EC 2.4.1.227). Catalysed by UDP-N-acetylglucosamine--N-acetylmuramyl-(pentapeptide) pyrophosphoryl-undecaprenol N-acetylglucosamine transferase: TtJL18_0976.
* Sucrose <=> D-Glucose + D-Fructose. Sucrose + H2O <=> D-Fructose + D-Glucose (R00801, EC 3.2.1.20). Catalysed by alpha-glucosidase: TtJL18_0399, TtJL18_1598.
* UDP-glucose <=> alpha,alpha'-Trehalose 6-phosphate. UDP-glucose + alpha-D-Glucose 6-phosphate <=> UDP + alpha,alpha'-Trehalose 6-phosphate (R02737, EC 2.4.1.15). Catalysed by trehalose 6-phosphate synthase/phosphatase: TtJL18_1602.
* alpha,alpha'-Trehalose 6-phosphate <=> alpha,alpha-Trehalose. alpha,alpha'-Trehalose 6-phosphate + H2O <=> alpha,alpha-Trehalose + Orthophosphate (R02778, EC 3.1.3.12). Catalysed by trehalose 6-phosphate phosphatase: TtJL18_1603; trehalose 6-phosphate synthase/phosphatase: TtJL18_1602.
* Cellobiose <=> D-Glucose. Cellobiose + H2O <=> 2 D-Glucose (R00306, EC 3.2.1.21). Catalysed by beta-glucosidase: TtJL18_2257.
* Cellodextrin <=> Cellobiose. Cellodextrin + (n-2) H2O <=> (n-2) D-Glucose + Cellobiose (R02887, EC 3.2.1.21). Catalysed by beta-glucosidase: TtJL18_2257.
* beta-D-Glucoside <=> D-Glucose. beta-D-Glucoside + H2O <=> D-Glucose + ROH (R03527, EC 3.2.1.21). Catalysed by beta-glucosidase: TtJL18_2257.
* 2,5-Dioxopentanoate <=> 2-Oxoglutarate. 2,5-Dioxopentanoate + NAD+ + H2O <=> 2-Oxoglutarate + NADH + H+ (R11768, EC 1.2.1.-). Catalysed by alpha-ketoglutaric semialdehyde dehydrogenase: TtJL18_1181.
* Phenylacetyl-CoA <=> Phenylacetic acid. Phenylacetyl-CoA + H2O <=> Phenylacetic acid + CoA (R09840, EC 3.1.2.-). Catalysed by acyl-CoA thioesterase: TtJL18_1085.
* Nicotinate D-ribonucleotide <=> Nicotinate. Nicotinate D-ribonucleotide + Diphosphate + ADP + Orthophosphate <=> Nicotinate + 5-Phospho-alpha-D-ribose 1-diphosphate + ATP + H2O + H+ (R01724, EC 6.3.4.21). Catalysed by nicotinate phosphoribosyltransferase: TtJL18_1454.
* Nicotinate D-ribonucleotide <=> Nicotinate D-ribonucleoside. Nicotinate D-ribonucleotide + H2O <=> Nicotinate D-ribonucleoside + Orthophosphate (R03346, EC 3.1.3.5). Catalysed by 5'/3'-nucleotidase: TtJL18_0021, TtJL18_2243; 5'-nucleotidase / UDP-sugar diphosphatase: TtJL18_0720.
* Nicotinate D-ribonucleoside <=> Nicotinate. Nicotinate D-ribonucleoside + Orthophosphate <=> Nicotinate + alpha-D-Ribose 1-phosphate + H+ (R02295, EC 2.4.2.1). Catalysed by purine-nucleoside phosphorylase: TtJL18_1513; purine-nucleoside phosphorylase: TtJL18_0612.
* NAD+ <=> Nicotinamide. NAD+ + Histone N6-acetyl-L-lysine + H2O <=> Nicotinamide + Histone-L-lysine + O-Acetyl-ADP-ribose + H+ (R10633, EC 2.3.1.286). Catalysed by NAD-dependent protein deacetylase/lipoamidase: TtJL18_0656.
* NAD+ <=> Nicotinamide. NAD+ + Protein N6-acetyl-L-lysine + H2O <=> Nicotinamide + Protein lysine + O-Acetyl-ADP-ribose + H+ (R10634, EC 2.3.1.286). Catalysed by NAD-dependent protein deacetylase/lipoamidase: TtJL18_0656.
* NAD+ <=> NADP+. NADPH + NAD+ + H+ <=> NADP+ + NADH + H+ (R13176, EC 7.1.1.1). Catalysed by proton-translocating NAD(P)+ transhydrogenase subunit alpha: TtJL18_0197, TtJL18_0198; proton-translocating NAD(P)+ transhydrogenase subunit beta: TtJL18_0196.
* dGDP <=> dGTP. dGTP + Pyruvate <=> dGDP + Phosphoenolpyruvate (R01858, EC 2.7.1.40). Catalysed by pyruvate kinase: TtJL18_0004.
* dGDP <=> dGMP. ATP + dGMP <=> ADP + dGDP (R02090, EC 2.7.4.8). Catalysed by guanylate kinase: TtJL18_0481.
* dCDP <=> dCMP. ATP + dCMP <=> ADP + dCDP (R01665, EC 2.7.4.25). Catalysed by CMP/dCMP kinase: TtJL18_1623.
* Links Enzyme N6-(lipoyl)lysine + 4-Methyl-2-oxopentanoate and [Dihydrolipoyllysine-residue (2-methylpropanoyl)transferase] S-(3-methylbutanoyl)dihydrolipoyllysine. 4-Methyl-2-oxopentanoate + Enzyme N6-(lipoyl)lysine <=> [Dihydrolipoyllysine-residue (2-methylpropanoyl)transferase] S-(3-methylbutanoyl)dihydrolipoyllysine + CO2 (R01702, EC 1.2.4.4). Catalysed by 2-oxoisovalerate dehydrogenase E1 component subunit alpha: TtJL18_0174; 2-oxoisovalerate dehydrogenase E1 component subunit beta: TtJL18_0173.
* GDP-mannose <=> 2-(alpha-D-Mannosyl)-3-phosphoglycerate. GDP-mannose + 3-Phospho-D-glycerate <=> GDP + 2-(alpha-D-Mannosyl)-3-phosphoglycerate (R05768, EC 2.4.1.217). Catalysed by mannosyl-3-phosphoglycerate synthase: TtJL18_1098.
* 2-(alpha-D-Mannosyl)-3-phosphoglycerate <=> 2-O-(alpha-D-Mannosyl)-D-glycerate. 2-(alpha-D-Mannosyl)-3-phosphoglycerate + H2O <=> 2-O-(alpha-D-Mannosyl)-D-glycerate + Orthophosphate (R05790, EC 3.1.3.70). Catalysed by mannosyl-3-phosphoglycerate phosphatase: TtJL18_1097.
* L-Alanine <=> Pyruvate. L-Alanine + NAD+ + H2O <=> Pyruvate + Ammonia + NADH + H+ (R00396, EC 1.4.1.1). Catalysed by alanine dehydrogenase: TtJL18_0187, TtJL18_0600.
* L-Alanine <=> D-Alanine (R00401, EC 5.1.1.1). Catalysed by alanine racemase: TtJL18_1761.
* 2,3-Dihydroxytoluene <=> 2-Hydroxy-6-keto-2,4-heptadienoate. 2,3-Dihydroxytoluene + Oxygen <=> 2-Hydroxy-6-keto-2,4-heptadienoate (R04089, EC 1.13.11.2). Catalysed by catechol 2,3-dioxygenase: TtJL18_1250.
* Indole <=> L-Tryptophan. L-Serine + Indole <=> L-Tryptophan + H2O (R00674, EC 4.2.1.20). Catalysed by tryptophan synthase alpha chain: TtJL18_0965; tryptophan synthase beta chain: TtJL18_0964.
* 2-Dehydro-3-deoxy-D-gluconate <=> (4S)-4,6-Dihydroxy-2,5-dioxohexanoate. 2-Dehydro-3-deoxy-D-gluconate + NAD+ <=> (4S)-4,6-Dihydroxy-2,5-dioxohexanoate + NADH + H+ (R01542, EC 1.1.1.127). Catalysed by 2-dehydro-3-deoxy-D-gluconate 5-dehydrogenase: TtJL18_2252.
* O-Phospho-L-serine <=> L-Cysteine. O-Phospho-L-serine + Hydrogen sulfide <=> L-Cysteine + Orthophosphate (R07274, EC 2.5.1.47). Catalysed by cysteine synthase: TtJL18_0034.
* N-Formyl-4-amino-5-aminomethyl-2-methylpyrimidine <=> 4-Amino-5-aminomethyl-2-methylpyrimidine. N-Formyl-4-amino-5-aminomethyl-2-methylpyrimidine + H2O <=> 4-Amino-5-aminomethyl-2-methylpyrimidine + Formate (R11313, EC 3.5.1.-). Catalysed by formylaminopyrimidine deformylase / aminopyrimidine aminohydrolase: TtJL18_0237.
* 4-Amino-5-aminomethyl-2-methylpyrimidine <=> 4-Amino-5-hydroxymethyl-2-methylpyrimidine. 4-Amino-5-aminomethyl-2-methylpyrimidine + H2O <=> 4-Amino-5-hydroxymethyl-2-methylpyrimidine + Ammonia (R09993, EC 3.5.99.-). Catalysed by formylaminopyrimidine deformylase / aminopyrimidine aminohydrolase: TtJL18_0237.
* dTTP <=> dTMP. dTTP + H2O <=> dTMP + Diphosphate (R11323, EC 3.6.1.-). Catalysed by nucleoside triphosphate pyrophosphatase: TtJL18_0868.
* Thymidine <=> dTMP. dTMP + H2O <=> Thymidine + Orthophosphate (R01569, EC 3.1.3.5). Catalysed by 5'/3'-nucleotidase: TtJL18_0021, TtJL18_2243; 5'-nucleotidase / UDP-sugar diphosphatase: TtJL18_0720.
* 3-Hydroxypimeloyl-CoA <=> 3-Oxopimeloyl-CoA. 3-Hydroxypimeloyl-CoA + NAD+ <=> 3-Oxopimeloyl-CoA + NADH + H+ (R05305, EC 1.1.1.35). Catalysed by 3-hydroxyacyl-CoA dehydrogenase: TtJL18_1158.
* 3-Oxopimeloyl-CoA <=> Glutaryl-CoA. 3-Oxopimeloyl-CoA + CoA <=> Glutaryl-CoA + Acetyl-CoA (R05586, EC 2.3.1.16). Catalysed by acetyl-CoA acyltransferase: TtJL18_1157, TtJL18_1380.
* Biotin <=> Biotinyl-5'-AMP. ATP + Biotin <=> Diphosphate + Biotinyl-5'-AMP (R01074, EC 6.3.4.15). Catalysed by BirA family transcriptional regulator, biotin operon repressor / biotin---[acetyl-CoA-carboxylase] ligase: TtJL18_0178.
* Biotinyl-5'-AMP <=> Holo-[carboxylase]. Biotinyl-5'-AMP + Apo-[carboxylase] <=> AMP + Holo-[carboxylase] (R05145, EC 6.3.4.15). Catalysed by BirA family transcriptional regulator, biotin operon repressor / biotin---[acetyl-CoA-carboxylase] ligase: TtJL18_0178.
* Starch <=> Dextrin. Starch <=> Dextrin + Maltose (R02112, EC 3.2.1.1, 3.2.1.133). Catalysed by cyclomaltodextrinase / maltogenic alpha-amylase / neopullulanase: TtJL18_0480; maltose alpha-D-glucosyltransferase / alpha-amylase: TtJL18_1604.
* Cyclomaltodextrin <=> Maltodextrin. Cyclomaltodextrin + H2O <=> Maltodextrin (R03122, EC 3.2.1.54). Catalysed by cyclomaltodextrinase / maltogenic alpha-amylase / neopullulanase: TtJL18_0480.
* Maltodextrin <=> Maltose. Maltodextrin + H2O <=> Maltose (R11262, EC 3.2.1.1, 3.2.1.133). Catalysed by cyclomaltodextrinase / maltogenic alpha-amylase / neopullulanase: TtJL18_0480; maltose alpha-D-glucosyltransferase / alpha-amylase: TtJL18_1604.
* Maltose <=> D-Glucose. Maltose + H2O <=> 2 D-Glucose (R00028, EC 3.2.1.20). Catalysed by alpha-glucosidase: TtJL18_0399, TtJL18_1598.
* Maltose <=> alpha,alpha-Trehalose (R01557, EC 5.4.99.16). Catalysed by maltose alpha-D-glucosyltransferase / alpha-amylase: TtJL18_1604.
* Maltose <=> D-Glucose. Amylose + n D-Glucose <=> n Maltose (R05196, EC 2.4.1.25). Catalysed by 4-alpha-glucanotransferase: TtJL18_0786.
* 4a-Hydroxytetrahydrobiopterin <=> Dihydrobiopterin. 4a-Hydroxytetrahydrobiopterin <=> Dihydrobiopterin + H2O (R04734, EC 4.2.1.96). Catalysed by 4a-hydroxytetrahydrobiopterin dehydratase: TtJL18_1901.
* Naringenin <=> Naringenin 7-O-beta-D-glucoside. Naringenin 7-O-beta-D-glucoside + H2O <=> Naringenin + beta-D-Glucose (R13081, EC 3.2.1.21). Catalysed by beta-glucosidase: TtJL18_2257.
* (S)-4-Hydroxymandelonitrile <=> Dhurrin. Dhurrin + H2O <=> (S)-4-Hydroxymandelonitrile + beta-D-Glucose (R10035, EC 3.2.1.21). Catalysed by beta-glucosidase: TtJL18_2257.
* Reduced FMN <=> FMN. Reduced FMN + NADP+ <=> FMN + NADPH + H+ (R05706, EC 1.5.1.38). Catalysed by FMN reductase (NADPH): TtJL18_0124.
* Reduced FMN <=> Prenylated FMNH2. Dimethylallyl phosphate + Reduced FMN <=> Prenylated FMNH2 + Orthophosphate (R11225, EC 2.5.1.129). Catalysed by flavin prenyltransferase: TtJL18_1999.
* Molybdoenzyme molybdenum cofactor <=> Guanylyl molybdenum cofactor. Molybdoenzyme molybdenum cofactor + GTP <=> Guanylyl molybdenum cofactor + Diphosphate (R11581, EC 2.7.7.77). Catalysed by molybdenum cofactor guanylyltransferase: TtJL18_0745.
* 5-Oxoproline <=> L-Glutamate. ATP + 5-Oxoproline + 2 H2O <=> ADP + Orthophosphate + L-Glutamate (R00251, EC 3.5.2.9). Catalysed by 5-oxoprolinase (ATP-hydrolysing) subunit A: TtJL18_2100.
* Propanoate <=> Propanoyl-CoA. ATP + Propanoate + CoA <=> AMP + Diphosphate + Propanoyl-CoA (R00925, EC 6.2.1.1). Catalysed by acetyl-CoA synthetase: TtJL18_0764, TtJL18_0798, TtJL18_0799, TtJL18_0800.
* D-Tagatose 6-phosphate <=> D-Tagatose 1,6-bisphosphate. D-Tagatose 6-phosphate + ATP <=> D-Tagatose 1,6-bisphosphate + ADP (R03236, EC 2.7.1.11). Catalysed by 6-phosphofructokinase 1: TtJL18_2048.
* D-Tagatose 6-phosphate <=> D-Tagatose 1,6-bisphosphate. CTP + D-Tagatose 6-phosphate <=> CDP + D-Tagatose 1,6-bisphosphate (R03237, EC 2.7.1.11). Catalysed by 6-phosphofructokinase 1: TtJL18_2048.
* D-Tagatose 6-phosphate <=> D-Tagatose 1,6-bisphosphate. UTP + D-Tagatose 6-phosphate <=> UDP + D-Tagatose 1,6-bisphosphate (R03238, EC 2.7.1.11). Catalysed by 6-phosphofructokinase 1: TtJL18_2048.
* D-Tagatose 6-phosphate <=> D-Tagatose 1,6-bisphosphate. ITP + D-Tagatose 6-phosphate <=> IDP + D-Tagatose 1,6-bisphosphate (R03239, EC 2.7.1.11). Catalysed by 6-phosphofructokinase 1: TtJL18_2048.
* myo-Inositol 4-phosphate <=> myo-Inositol. myo-Inositol 4-phosphate + H2O <=> myo-Inositol + Orthophosphate (R01186, EC 3.1.3.25). Catalysed by myo-inositol-1(or 4)-monophosphatase: TtJL18_1777.
* Putrescine <=> 4-Aminobutyraldehyde. Putrescine + 2-Oxoglutarate <=> 4-Aminobutyraldehyde + L-Glutamate (R01155, EC 2.6.1.82). Catalysed by putrescine aminotransferase: TtJL18_1138.
* L-Glutamate 5-semialdehyde <=> L-Glutamate. L-Glutamate 5-semialdehyde + NAD+ + H2O <=> L-Glutamate + NADH + H+ (R00245, EC 1.2.1.88). Catalysed by 1-pyrroline-5-carboxylate dehydrogenase: TtJL18_0467.
* 3'-Phosphoadenylyl sulfate <=> Adenylyl sulfate. 3'-Phosphoadenylyl sulfate + H2O <=> Adenylyl sulfate + Orthophosphate (R00508, EC 3.1.3.7). Catalysed by bifunctional oligoribonuclease and PAP phosphatase NrnA: TtJL18_1821.
* UDP-L-arabinose <=> UDP-L-arabinofuranose (R09009, EC 5.4.99.9). Catalysed by UDP-galactopyranose mutase: TtJL18_1163, TtJL18_1422.
* Raffinose <=> Sucrose. Raffinose + H2O <=> D-Galactose + Sucrose (R01103, EC 3.2.1.22). Catalysed by alpha-galactosidase: TtJL18_2279.
* Melibiose <=> D-Glucose. Melibiose + H2O <=> D-Galactose + D-Glucose (R01101, EC 3.2.1.22). Catalysed by alpha-galactosidase: TtJL18_2279.
* D-Gal alpha 1->6D-Gal alpha 1->6D-Glucose <=> D-Galactose. D-Gal alpha 1->6D-Gal alpha 1->6D-Glucose + H2O <=> D-Galactose + Melibiose (R05549, EC 3.2.1.22). Catalysed by alpha-galactosidase: TtJL18_2279.
* Raffinose <=> Stachyose. Stachyose + H2O <=> Raffinose + D-Galactose (R03634, EC 3.2.1.22). Catalysed by alpha-galactosidase: TtJL18_2279.
* sn-Glycerol 3-phosphate <=> Glycerone phosphate. sn-Glycerol 3-phosphate + NAD+ <=> Glycerone phosphate + NADH + H+ (R00842, EC 1.1.1.94). Catalysed by glycerol-3-phosphate dehydrogenase (NAD(P)+): TtJL18_0305.
* sn-Glycerol 3-phosphate <=> Glycerone phosphate. sn-Glycerol 3-phosphate + NADP+ <=> Glycerone phosphate + NADPH + H+ (R00844, EC 1.1.1.94). Catalysed by glycerol-3-phosphate dehydrogenase (NAD(P)+): TtJL18_0305.
* sn-Glycerol 3-phosphate <=> Glycerol. ATP + Glycerol <=> ADP + sn-Glycerol 3-phosphate (R00847, EC 2.7.1.30). Catalysed by glycerol kinase: TtJL18_2064.
* sn-Glycerol 3-phosphate <=> Glycerone phosphate. sn-Glycerol 3-phosphate + FAD <=> Glycerone phosphate + FADH2 (R00848, EC 1.1.5.3). Catalysed by glycerol-3-phosphate dehydrogenase: TtJL18_2065.
* sn-Glycerol 3-phosphate <=> 1-Acyl-sn-glycerol 3-phosphate. Acyl phosphate + sn-Glycerol 3-phosphate <=> 1-Acyl-sn-glycerol 3-phosphate + Orthophosphate (R12241, EC 2.3.1.275). Catalysed by acyl phosphate:glycerol-3-phosphate acyltransferase: TtJL18_0852, TtJL18_1133.
* 1,2-Diacyl-sn-glycerol <=> Phosphatidate. ATP + 1,2-Diacyl-sn-glycerol <=> ADP + Phosphatidate (R02240, EC 2.7.1.107). Catalysed by diacylglycerol kinase (ATP): TtJL18_1015.
* 1,2-Diacyl-sn-glycerol <=> 1,2-Diacyl-3-alpha-D-glucosyl-sn-glycerol. UDP-glucose + 1,2-Diacyl-sn-glycerol <=> UDP + 1,2-Diacyl-3-alpha-D-glucosyl-sn-glycerol (R10850, EC 2.4.1.337). Catalysed by 1,2-diacylglycerol 3-alpha-glucosyltransferase: TtJL18_1165.
* N-Acetyl-D-glucosamine 6-phosphate <=> D-Glucosamine 6-phosphate. N-Acetyl-D-glucosamine 6-phosphate + H2O <=> D-Glucosamine 6-phosphate + Acetate (R02059, EC 3.5.1.25). Catalysed by N-acetylglucosamine-6-phosphate deacetylase: TtJL18_2239.
* Lactosylceramide <=> Globotriaosylceramide. H2O + Globotriaosylceramide <=> D-Galactose + Lactosylceramide (R05961, EC 3.2.1.22). Catalysed by alpha-galactosidase: TtJL18_2279.
* D-Glucose 6-phosphate <=> D-Glucose. ATP + D-Glucose <=> ADP + D-Glucose 6-phosphate (R00299, EC 2.7.1.2). Catalysed by glucokinase: TtJL18_0090.
* D-Glucose 6-phosphate <=> D-Fructose 6-phosphate (R00771, EC 5.3.1.9). Catalysed by glucose-6-phosphate isomerase: TtJL18_0113.
* Glutathione <=> Cys-Gly. Glutathione + H2O <=> Cys-Gly + L-Glutamate (R00494, EC 3.4.19.13). Catalysed by gamma-glutamyltranspeptidase / glutathione hydrolase: TtJL18_1296.
* Cys-Gly <=> Glycine + L-Cysteine. Cys-Gly + H2O <=> L-Cysteine + Glycine (R00899, EC 3.4.11.1). Catalysed by leucyl aminopeptidase: TtJL18_0135.
* Glutathione <=> (5-L-Glutamyl)-L-amino acid. Glutathione + L-Amino acid <=> Cys-Gly + (5-L-Glutamyl)-L-amino acid (R01262, EC 2.3.2.2). Catalysed by gamma-glutamyltranspeptidase / glutathione hydrolase: TtJL18_1296.
* R-S-Glutathione <=> R-S-Cysteinylglycine. R-S-Glutathione + H2O <=> R-S-Cysteinylglycine + L-Glutamate (R03916, EC 2.3.2.2). Catalysed by gamma-glutamyltranspeptidase / glutathione hydrolase: TtJL18_1296.
* R-S-Cysteinylglycine <=> S-Substituted L-cysteine. R-S-Cysteinylglycine + H2O <=> S-Substituted L-cysteine + Glycine (R04951, EC 3.4.11.1). Catalysed by leucyl aminopeptidase: TtJL18_0135.
* L-Fuculose 1-phosphate <=> Glycerone phosphate. L-Fuculose 1-phosphate <=> Glycerone phosphate + (S)-Lactaldehyde (R02262, EC 4.1.2.17). Catalysed by L-fuculose-phosphate aldolase: TtJL18_1909.
* Nitroalkane <=> Nitrite. Ethylnitronate + Oxygen + Reduced FMN <=> Acetaldehyde + Nitrite + FMN + H2O (R00025, EC 1.13.12.16). Catalysed by nitronate monooxygenase: TtJL18_1805.
* Peptide <=> L-Proline. Peptide + H2O <=> L-Proline + Peptide (R00135, EC 3.4.11.5). Catalysed by proline iminopeptidase: TtJL18_1907.
* 4-Hydroxy-2-oxoglutarate <=> Glyoxylate. 4-Hydroxy-2-oxoglutarate <=> Pyruvate + Glyoxylate (R00470, EC 4.1.3.16, 4.1.3.42). Catalysed by 2-dehydro-3-deoxyphosphogluconate aldolase / (4S)-4-hydroxy-2-oxoglutarate aldolase: TtJL18_2245; 4-hydroxy-2-oxoglutarate aldolase: TtJL18_1311.
* ITP <=> IMP. ITP + H2O <=> IMP + Diphosphate (R00720, EC 3.6.1.66). Catalysed by XTP/dITP diphosphohydrolase: TtJL18_0392.
* ITP <=> IDP. ATP + IDP <=> ADP + ITP (R00722, EC 2.7.4.6). Catalysed by nucleoside-diphosphate kinase: TtJL18_0225.
* ADP-ribose <=> D-Ribose 5-phosphate. ADP-ribose + H2O <=> AMP + D-Ribose 5-phosphate (R01054, EC 3.6.1.13, 3.6.1.-). Catalysed by ADP-ribose diphosphatase: TtJL18_1183, TtJL18_1548.
* Butanal <=> Butanoyl-CoA. Butanal + CoA + NAD+ <=> Butanoyl-CoA + NADH + H+ (R01172, EC 1.2.1.10). Catalysed by acetaldehyde dehydrogenase: TtJL18_2428.
* O-Acetyl-L-homoserine <=> L-Homocysteine. O-Acetyl-L-homoserine + Hydrogen sulfide <=> L-Homocysteine + Acetate (R01287, EC 2.5.1.49). Catalysed by O-acetylhomoserine (thiol)-lyase: TtJL18_0900, TtJL18_1291.
* Acyl-[acyl-carrier protein] <=> trans-2,3-Dehydroacyl-[acyl-carrier protein]. Acyl-[acyl-carrier protein] + NADP+ <=> trans-2,3-Dehydroacyl-[acyl-carrier protein] + NADPH + H+ (R01404, EC 1.3.1.10). Catalysed by enoyl-[acyl-carrier protein] reductase I: TtJL18_0079.
* Cob(I)alamin <=> Cobamide coenzyme. ATP + Cob(I)alamin <=> Triphosphate + Cobamide coenzyme (R01492, EC 2.5.1.17). Catalysed by cob(I)alamin adenosyltransferase: TtJL18_2010; cob(I)alamin adenosyltransferase: TtJL18_2213.
* Deoxycytidine <=> dCMP. dCMP + H2O <=> Deoxycytidine + Orthophosphate (R01664, EC 3.1.3.5). Catalysed by 5'/3'-nucleotidase: TtJL18_0021, TtJL18_2243; 5'-nucleotidase / UDP-sugar diphosphatase: TtJL18_0720.
* (R)-S-Lactoylglutathione <=> (R)-Lactate. (R)-S-Lactoylglutathione + H2O <=> Glutathione + (R)-Lactate (R01736, EC 3.1.2.6). Catalysed by hydroxyacylglutathione hydrolase: TtJL18_0422, TtJL18_1201, TtJL18_1210.
* O-Acetyl-L-homoserine <=> L-Homoserine. Acetyl-CoA + L-Homoserine <=> CoA + O-Acetyl-L-homoserine (R01776, EC 2.3.1.31). Catalysed by homoserine O-acetyltransferase/O-succinyltransferase: TtJL18_1292.
* O-Acetyl-L-homoserine <=> L-Homocysteine. O-Acetyl-L-homoserine + Thiosulfate + Thioredoxin + H+ <=> L-Homocysteine + Sulfite + Thioredoxin disulfide + Acetate (R02026). Catalysed by O-acetylhomoserine (thiol)-lyase: TtJL18_0900, TtJL18_1291.
* Nicotinamide-beta-riboside <=> Nicotinamide. Nicotinamide-beta-riboside + Orthophosphate <=> Nicotinamide + alpha-D-Ribose 1-phosphate (R02294, EC 2.4.2.1). Catalysed by purine-nucleoside phosphorylase: TtJL18_1513; purine-nucleoside phosphorylase: TtJL18_0612.
* Nicotinamide-beta-riboside <=> Nicotinamide D-ribonucleotide. Nicotinamide D-ribonucleotide + H2O <=> Nicotinamide-beta-riboside + Orthophosphate (R02323, EC 3.1.3.5). Catalysed by 5'/3'-nucleotidase: TtJL18_0021, TtJL18_2243; 5'-nucleotidase / UDP-sugar diphosphatase: TtJL18_0720.
* Nicotinamide D-ribonucleotide <=> NAD+. ATP + Nicotinamide D-ribonucleotide <=> Diphosphate + NAD+ (R00137, EC 2.7.7.18). Catalysed by nicotinate-nucleotide adenylyltransferase: TtJL18_0264.
* Deoxycytidine <=> Deoxyuridine. Deoxycytidine + H2O <=> Deoxyuridine + Ammonia (R02485, EC 3.5.4.5). Catalysed by cytidine deaminase: TtJL18_1313.
* Deoxyuridine <=> dUMP. dUMP + H2O <=> Deoxyuridine + Orthophosphate (R02102, EC 3.1.3.5). Catalysed by 5'/3'-nucleotidase: TtJL18_0021, TtJL18_2243; 5'-nucleotidase / UDP-sugar diphosphatase: TtJL18_0720.
* Deoxyuridine <=> Uracil. Deoxyuridine + Orthophosphate <=> Uracil + 2-Deoxy-D-ribose 1-phosphate (R02484, EC 2.4.2.1). Catalysed by purine-nucleoside phosphorylase: TtJL18_1513; purine-nucleoside phosphorylase: TtJL18_0612.
* beta-D-Fructose 6-phosphate <=> alpha-D-Glucose 6-phosphate. alpha-D-Glucose 6-phosphate <=> beta-D-Fructose 6-phosphate (R02740, EC 5.3.1.9). Catalysed by glucose-6-phosphate isomerase: TtJL18_0113.
* 2-Deoxy-D-ribose 1-phosphate <=> 2-Deoxy-D-ribose 5-phosphate (R02749, EC 5.4.2.7). Catalysed by phosphopentomutase: TtJL18_0057.
* 2-Deoxy-D-ribose 5-phosphate <=> D-Glyceraldehyde 3-phosphate. 2-Deoxy-D-ribose 5-phosphate <=> D-Glyceraldehyde 3-phosphate + Acetaldehyde (R01066, EC 4.1.2.4). Catalysed by deoxyribose-phosphate aldolase: TtJL18_0870.
* 3-Oxoacyl-[acyl-carrier protein] <=> (3R)-3-Hydroxyacyl-[acyl-carrier protein]. (3R)-3-Hydroxyacyl-[acyl-carrier protein] + NADP+ <=> 3-Oxoacyl-[acyl-carrier protein] + NADPH + H+ (R02767, EC 1.1.1.100). Catalysed by 3-oxoacyl-[acyl-carrier protein] reductase: TtJL18_1301, TtJL18_1620, TtJL18_1665, TtJL18_2180.
* (3R)-3-Hydroxyacyl-[acyl-carrier protein] <=> trans-2,3-Dehydroacyl-[acyl-carrier protein]. (3R)-3-Hydroxyacyl-[acyl-carrier protein] <=> trans-2,3-Dehydroacyl-[acyl-carrier protein] + H2O (R10208, EC 4.2.1.59). Catalysed by 3-hydroxyacyl-[acyl-carrier-protein] dehydratase: TtJL18_1913.
* UDP-N-acetylmuramoyl-L-alanine <=> UDP-N-acetylmuramoyl-L-alanyl-D-glutamate. ATP + UDP-N-acetylmuramoyl-L-alanine + D-Glutamate <=> ADP + Orthophosphate + UDP-N-acetylmuramoyl-L-alanyl-D-glutamate (R02783, EC 6.3.2.9). Catalysed by UDP-N-acetylmuramoylalanine--D-glutamate ligase: TtJL18_0978.
* UDP-N-acetylmuramoyl-L-alanyl-gamma-D-glutamyl-L-lysine <=> UDPMurNAc(oyl-L-Ala-D-gamma-Glu-L-Lys-D-Ala-D-Ala). ATP + UDP-N-acetylmuramoyl-L-alanyl-gamma-D-glutamyl-L-lysine + D-Alanyl-D-alanine <=> ADP + Orthophosphate + UDPMurNAc(oyl-L-Ala-D-gamma-Glu-L-Lys-D-Ala-D-Ala) (R04573, EC 6.3.2.10). Catalysed by UDP-N-acetylmuramoyl-tripeptide--D-alanyl-D-alanine ligase: TtJL18_0981.
* UDPMurNAc(oyl-L-Ala-D-gamma-Glu-L-Lys-D-Ala-D-Ala) <=> MurAc(oyl-L-Ala-D-gamma-Glu-L-Lys-D-Ala-D-Ala)-diphospho-undecaprenol. UDPMurNAc(oyl-L-Ala-D-gamma-Glu-L-Lys-D-Ala-D-Ala) + di-trans,poly-cis-Undecaprenyl phosphate <=> UMP + MurAc(oyl-L-Ala-D-gamma-Glu-L-Lys-D-Ala-D-Ala)-diphospho-undecaprenol (R05629, EC 2.7.8.13). Catalysed by phospho-N-acetylmuramoyl-pentapeptide-transferase: TtJL18_0979.
* MurAc(oyl-L-Ala-D-gamma-Glu-L-Lys-D-Ala-D-Ala)-diphospho-undecaprenol <=> Undecaprenyl-diphospho-N-acetylmuramoyl-(N-acetylglucosamine)-L-alanyl-gamma-D-glutamyl-L-lysyl-D-alanyl-D-alanine. MurAc(oyl-L-Ala-D-gamma-Glu-L-Lys-D-Ala-D-Ala)-diphospho-undecaprenol + UDP-N-acetyl-alpha-D-glucosamine <=> Undecaprenyl-diphospho-N-acetylmuramoyl-(N-acetylglucosamine)-L-alanyl-gamma-D-glutamyl-L-lysyl-D-alanyl-D-alanine + UDP (R05662, EC 2.4.1.227). Catalysed by UDP-N-acetylglucosamine--N-acetylmuramyl-(pentapeptide) pyrophosphoryl-undecaprenol N-acetylglucosamine transferase: TtJL18_0976.
* XTP <=> Xanthosine 5'-phosphate. XTP + H2O <=> Xanthosine 5'-phosphate + Diphosphate (R02720, EC 3.6.1.66). Catalysed by XTP/dITP diphosphohydrolase: TtJL18_0392.
* Pantetheine <=> Pantetheine 4'-phosphate. ATP + Pantetheine <=> ADP + Pantetheine 4'-phosphate (R02971, EC 2.7.1.33). Catalysed by type III pantothenate kinase: TtJL18_0676.
* 3-Mercaptolactate <=> Mercaptopyruvate. 3-Mercaptolactate + NAD+ <=> Mercaptopyruvate + NADH + H+ (R03104, EC 1.1.1.27). Catalysed by L-lactate dehydrogenase: TtJL18_0947.
* UDP-N-acetylmuramoyl-L-alanine <=> UDP-N-acetylmuramate. ATP + UDP-N-acetylmuramate + L-Alanine <=> ADP + Orthophosphate + UDP-N-acetylmuramoyl-L-alanine (R03193, EC 6.3.2.8). Catalysed by UDP-N-acetylmuramate--alanine ligase: TtJL18_0975.
* 3-Hydroxyphenylacetate <=> 3,4-Dihydroxyphenylacetate. 3-Hydroxyphenylacetate + Oxygen + NADH + H+ <=> 3,4-Dihydroxyphenylacetate + NAD+ + H2O (R03299, EC 1.14.14.9). Catalysed by 4-hydroxyphenylacetate 3-monooxygenase: TtJL18_1092; flavin reductase (NADH): TtJL18_1091.
* 2-Carboxy-2,5-dihydro-5-oxofuran-2-acetate <=> 2-Oxo-2,3-dihydrofuran-5-acetate. 2-Carboxy-2,5-dihydro-5-oxofuran-2-acetate <=> 2-Oxo-2,3-dihydrofuran-5-acetate + CO2 (R03470, EC 4.1.1.44). Catalysed by 4-carboxymuconolactone decarboxylase: TtJL18_0536, TtJL18_2430.
* 2',3'-Cyclic AMP <=> 3'-AMP. 2',3'-Cyclic AMP + H2O <=> 3'-AMP (R03537, EC 3.1.4.16). Catalysed by 2',3'-cyclic-nucleotide 2'-phosphodiesterase / phosphoenolpyruvate phosphatase: TtJL18_1446.
* 3'-AMP <=> Adenosine. 3'-AMP + H2O <=> Adenosine + Orthophosphate (R01562, EC 3.1.3.6). Catalysed by 5'/3'-nucleotidase: TtJL18_0021, TtJL18_2243.
* 2',3'-Cyclic UMP <=> 3'-UMP. 2',3'-Cyclic UMP + H2O <=> 3'-UMP (R03538, EC 3.1.4.16). Catalysed by 2',3'-cyclic-nucleotide 2'-phosphodiesterase / phosphoenolpyruvate phosphatase: TtJL18_1446.
* 3'-UMP <=> Uridine. 3'-UMP + H2O <=> Uridine + Orthophosphate (R01877, EC 3.1.3.6). Catalysed by 5'/3'-nucleotidase: TtJL18_0021, TtJL18_2243.
* Carbamate <=> Carbamoyl phosphate. ATP + Carbamate <=> ADP + Carbamoyl phosphate (R01395, EC 6.3.5.5). Catalysed by carbamoyl-phosphate synthase large subunit: TtJL18_1461; carbamoyl-phosphate synthase small subunit: TtJL18_0110.
* L-Selenocysteine <=> L-Alanine + Hydrogen selenide. L-Selenocysteine + Reduced acceptor <=> Hydrogen selenide + L-Alanine + Acceptor (R03599, EC 4.4.1.16). Catalysed by cysteine desulfurase / selenocysteine lyase: TtJL18_0310.
* Glutaminyl-tRNA <=> L-Glutamine. ATP + L-Glutamine + tRNA(Gln) <=> AMP + Diphosphate + Glutaminyl-tRNA (R03652, EC 6.1.1.18). Catalysed by glutaminyl-tRNA synthetase: TtJL18_1526.
* Glutaminyl-tRNA <=> L-Glutamyl-tRNA(Gln). Glutaminyl-tRNA + L-Glutamate + Orthophosphate + ADP <=> L-Glutamyl-tRNA(Gln) + L-Glutamine + ATP + H2O (R03905, EC 6.3.5.7). Catalysed by aspartyl-tRNA(Asn)/glutamyl-tRNA(Gln) amidotransferase subunit A: TtJL18_1502, TtJL18_1895; aspartyl-tRNA(Asn)/glutamyl-tRNA(Gln) amidotransferase subunit B: TtJL18_0016; aspartyl-tRNA(Asn)/glutamyl-tRNA(Gln) amidotransferase subunit C: TtJL18_1171.
* 2',3'-Cyclic CMP <=> 3'-CMP. 2',3'-Cyclic CMP + H2O <=> 3'-CMP (R03929, EC 3.1.4.16). Catalysed by 2',3'-cyclic-nucleotide 2'-phosphodiesterase / phosphoenolpyruvate phosphatase: TtJL18_1446.
* 3'-CMP <=> Cytidine. 3'-CMP + H2O <=> Cytidine + Orthophosphate (R02370, EC 3.1.3.6). Catalysed by 5'/3'-nucleotidase: TtJL18_0021, TtJL18_2243.
* alpha-D-Galactosyl-(1->4)-beta-D-galactosyl-(1->4)-beta-D-glucosyl-(1<->1)-ceramide <=> Lactosylceramide. alpha-D-Galactosyl-(1->4)-beta-D-galactosyl-(1->4)-beta-D-glucosyl-(1<->1)-ceramide + H2O <=> D-Galactose + Lactosylceramide (R03618, EC 3.2.1.22). Catalysed by alpha-galactosidase: TtJL18_2279.
* 2-Methylbut-2-enoyl-CoA <=> (S)-2-Methylbutanoyl-CoA. (S)-2-Methylbutanoyl-CoA + Acceptor <=> 2-Methylbut-2-enoyl-CoA + Reduced acceptor (R03172, EC 1.3.8.7). Catalysed by acyl-CoA dehydrogenase: TtJL18_0913, TtJL18_2175.
* Phenylpropanoate <=> cis-3-(Carboxy-ethyl)-3,5-cyclo-hexadiene-1,2-diol. Phenylpropanoate + Oxygen + NADH + H+ <=> cis-3-(Carboxy-ethyl)-3,5-cyclo-hexadiene-1,2-diol + NAD+ (R06782, EC 1.14.12.19). Catalysed by 3-phenylpropionate/trans-cinnamate dioxygenase ferredoxin reductase component: TtJL18_2307; 3-phenylpropionate/trans-cinnamate dioxygenase ferredoxin component: TtJL18_1939.
* L-Selenocystathionine <=> Selenohomocysteine. L-Selenocystathionine + H2O <=> Selenohomocysteine + Ammonia + Pyruvate (R04941, EC 4.4.1.13). Catalysed by cysteine-S-conjugate beta-lyase: TtJL18_0425.
* Selenohomocysteine <=> L-Selenomethionine. Selenohomocysteine + 5-Methyltetrahydropteroyltri-L-glutamate <=> L-Selenomethionine + Tetrahydropteroyltri-L-glutamate (R09365, EC 2.1.1.13). Catalysed by 5-methyltetrahydrofolate--homocysteine methyltransferase: TtJL18_1453.
* L-Selenomethionine <=> Selenomethionyl-tRNA(Met). ATP + L-Selenomethionine + tRNA(Met) <=> AMP + Diphosphate + Selenomethionyl-tRNA(Met) (R04773, EC 6.1.1.10). Catalysed by methionyl-tRNA synthetase: TtJL18_0752.
* 2',3'-Cyclic GMP <=> Guanosine 3'-phosphate. 2',3'-Cyclic GMP + H2O <=> Guanosine 3'-phosphate (R05135, EC 3.1.4.16). Catalysed by 2',3'-cyclic-nucleotide 2'-phosphodiesterase / phosphoenolpyruvate phosphatase: TtJL18_1446.
* Guanosine 3'-phosphate <=> Guanosine. Guanosine 3'-phosphate + H2O <=> Guanosine + Orthophosphate (R02148, EC 3.1.3.6). Catalysed by 5'/3'-nucleotidase: TtJL18_0021, TtJL18_2243.
* 4-Chlorocatechol <=> 5-Chloro-2-hydroxymuconic semialdehyde. 4-Chlorocatechol + Oxygen <=> 5-Chloro-2-hydroxymuconic semialdehyde (R05406, EC 1.13.11.2). Catalysed by catechol 2,3-dioxygenase: TtJL18_1250.
* Cobalt-precorrin 3 <=> Cobalt-precorrin 4. Cobalt-precorrin 3 + S-Adenosyl-L-methionine <=> Cobalt-precorrin 4 + S-Adenosyl-L-homocysteine (R05809, EC 2.1.1.131). Catalysed by precorrin-3B C17-methyltransferase / cobalt-factor III methyltransferase: TtJL18_2225.
* L-Allothreonine <=> Glycine. L-Allothreonine <=> Glycine + Acetaldehyde (R06171, EC 4.1.2.48). Catalysed by threonine aldolase: TtJL18_1298.
* FADH2 <=> FAD. FADH2 + NAD+ <=> FAD + NADH + H+ (R09748, EC 1.5.1.36). Catalysed by flavin reductase (NADH): TtJL18_1091.
* Reduced riboflavin <=> Riboflavin. Reduced riboflavin + NAD+ <=> Riboflavin + NADH + H+ (R09750, EC 1.5.1.36). Catalysed by flavin reductase (NADH): TtJL18_1091.
* Linamarin <=> Acetone cyanohydrin. Linamarin + H2O <=> Acetone cyanohydrin + beta-D-Glucose (R10040, EC 3.2.1.21). Catalysed by beta-glucosidase: TtJL18_2257.
* 2-Dehydro-3-deoxy-L-fuconate <=> 2,4-Diketo-3-deoxy-L-fuconate. 2-Dehydro-3-deoxy-L-fuconate + NAD+ <=> 2,4-Diketo-3-deoxy-L-fuconate + NADH + H+ (R10690, EC 1.1.1.434). Catalysed by 2-dehydro-3-deoxy-L-fuconate 4-dehydrogenase: TtJL18_2249.
* Propan-2-ol <=> Acetone. Propan-2-ol + NAD+ <=> Acetone + NADH + H+ (R10703, EC 1.1.1.-). Catalysed by alcohol dehydrogenase: TtJL18_1681.
* (S)-2-Aminobutanoate <=> 2-Oxobutanoate. (S)-2-Aminobutanoate + 2-Oxoglutarate <=> 2-Oxobutanoate + L-Glutamate (R10991, EC 2.6.1.42). Catalysed by branched-chain amino acid aminotransferase: TtJL18_1837.
* Acyl-[acyl-carrier protein] <=> Acyl phosphate. Acyl-[acyl-carrier protein] + Orthophosphate <=> Acyl phosphate + Acyl-carrier protein (R12240, EC 2.3.1.274). Catalysed by phosphate acyltransferase: TtJL18_0298.
* Daidzin <=> Daidzein. Daidzin + H2O <=> Daidzein + beta-D-Glucose (R13051, EC 3.2.1.21). Catalysed by beta-glucosidase: TtJL18_2257.
* Acyl-[acyl-carrier protein] + Malonyl-[acyl-carrier protein] <=> 3-Oxoacyl-[acyl-carrier protein] + CO2 + Acyl-carrier protein (R02768, EC 2.3.1.179). Catalysed by 3-oxoacyl-[acyl-carrier-protein] synthase II: TtJL18_1667.

[Other genes on the map]
* TtJL18_0770: hypothetical protein [K02107]
* TtJL18_0776: archaeal/vacuolar-type H+-ATPase subunit A [K02117; EC 7.1.2.2, 7.2.2.1]
* TtJL18_0777: archaeal/vacuolar-type H+-ATPase subunit B [K02118]
* TtJL18_0774: archaeal/vacuolar-type H+-ATPase subunit C [K02119]
* TtJL18_0778: H(+)-transporting ATP synthase, vacuolar type, subunit D [K02120]
* TtJL18_0773: archaeal/vacuolar-type H+-ATPase subunit E [K02121]
* TtJL18_0771: archaeal/vacuolar-type H+-ATPase subunit I [K02123]
* TtJL18_0772: ATP synthase subunit C [K02124]
* TtJL18_0925: heme/copper-type cytochrome/quinol oxidase, subunit 1 [K02274; EC 7.1.1.9]
* TtJL18_0073: cytochrome c oxidase, subunit II [K02275; EC 7.1.1.9]
* TtJL18_0926: heme/copper-type cytochrome/quinol oxidase, subunit 2 [K02275; EC 7.1.1.9]
* TtJL18_0982: cell division protein FtsI/penicillin-binding protein 2 [K03587; EC 3.4.16.4]
* TtJL18_2315: NADH dehydrogenase, FAD-containing subunit [K03885; EC 1.6.5.9]
* TtJL18_0865: cell division protein FtsI/penicillin-binding protein 2 [K05515; EC 3.4.16.4]
* TtJL18_0072: cytochrome c oxidase, subunit I [K15408; EC 7.1.1.9]

[Modules complete in this genome]
* Valine/isoleucine biosynthesis, pyruvate => valine / 2-oxobutanoate => isoleucine (M00019)
* Tryptophan biosynthesis, chorismate => tryptophan (M00023)
* C10-C20 isoprenoid biosynthesis, bacteria (M00364)
* Histidine biosynthesis, PRPP => histidine (M00026)
* Lysine biosynthesis, mediated by LysW, 2-aminoadipate => lysine (M00031)
* De novo purine biosynthesis, PRPP + glutamine => IMP (M00048)
* Adenine ribonucleotide biosynthesis, IMP => ADP,ATP (M00049)
* Guanine ribonucleotide biosynthesis, IMP => GDP,GTP (M00050)
* Pyrimidine ribonucleotide biosynthesis, UMP => UDP/UTP,CDP/CTP (M00052)
* beta-Oxidation, acyl-CoA synthesis (M00086)
* Polyamine biosynthesis, arginine => agmatine => putrescine => spermidine (M00133)
* NADH:quinone oxidoreductase, prokaryotes (M00144)
* Succinate dehydrogenase, prokaryotes (M00149)
* Citrate cycle, first carbon oxidation, oxaloacetate => 2-oxoglutarate (M00010)
* Citrate cycle, second carbon oxidation, 2-oxoglutarate => oxaloacetate (M00011)
* Glyoxylate cycle (M00012)
* Glycolysis, core module involving three-carbon compounds (M00002)
* Gluconeogenesis, oxaloacetate => fructose-6P (M00003)
* PRPP biosynthesis, ribose-5P => PRPP (M00005)
* Lysine biosynthesis, 2-oxoglutarate => 2-oxoadipate (M00433)
* Glycolysis (Embden-Meyerhof pathway), glucose => pyruvate (M00001)
* NAD biosynthesis, aspartate => quinolinate => NAD (M00115)
* Pentose phosphate pathway, non-oxidative phase, fructose-6P => ribose-5P (M00007)
* Citrate cycle (TCA cycle, Krebs cycle) (M00009)
* Proline biosynthesis, glutamate => proline (M00015)
* Threonine biosynthesis, aspartate => homoserine => threonine (M00018)
* Coenzyme A biosynthesis, pantothenate => CoA (M00120)
* C5 isoprenoid biosynthesis, non-mevalonate pathway (M00096)
* Lycopene biosynthesis, geranylgeranyl-PP => lycopene (M00097)
* Cytochrome c oxidase, prokaryotes (M00155)
* Glycine cleavage system (M00621)
* UDP-Gal biosynthesis, Gal => UDP-Gal (M00554)
* Sulfur oxidation, SOX system, thiosulfate => sulfate (M00595)
* Catechol meta-cleavage, catechol => acetyl-CoA / 4-methylcatechol => propanoyl-CoA (M00569)
* Leucine biosynthesis, 2-oxoisovalerate => 2-oxoisocaproate (M00432)
* Fatty acid biosynthesis, initiation (M00082)
* Fatty acid biosynthesis, elongation (M00083)
* CAM (Crassulacean acid metabolism), dark (M00168)
* Pyruvate oxidation, pyruvate => acetyl-CoA (M00307)
* Arginine biosynthesis, ornithine => arginine (M00844)
* Glycogen biosynthesis, glucose-1P => glycogen/starch (M00854)
* Lipoic acid biosynthesis, plants and bacteria, octanoyl-ACP => dihydrolipoyl-E2/H (M00881)
* Molybdenum cofactor biosynthesis, GTP => molybdenum cofactor (M00880)
* Proline degradation, proline => glutamate (M00970)
* Heme biosynthesis, bacteria, glutamyl-tRNA => coproporphyrin III => heme (M00926)
* UDP-GlcNAc biosynthesis, prokaryotes, Fru-6P => UDP-GlcNAc (M00909)
* Pyridoxal phosphate biosynthesis, R5P + glyceraldehyde-3P + glutamine => pyridoxal-P (M00916)
* Menaquinone biosynthesis, futalosine pathway (M00930)
* UDP-MurNAc biosynthesis, Fru-6P => UDP-MurNAc (M00995)
* UDP-Galf biosynthesis, UDP-Glc => UDP-Galf (M01004)
* Zeaxanthin biosynthesis, lycopene => beta-carotene => zeaxanthin (M01045)
* Sulfur reduction, sulfur => sulfide (M00986)
